AGORA2 Clostridium bolteae 90B8: genome-scale metabolic model of Clostridium bolteae 90B8 (version 2.01)
AGORA2 reconstructs the metabolism of human-associated microbes: drafts from KBase/ModelSEED refined with the DEMETER pipeline (Heinken et al. 2023, PMID 36658342).

The model has 1713 reactions, 1635 metabolites and 1991 genes. Metabolites by compartment: cytosol 1469, extracellular space 166.

Subsystems (reactions, genes):
- Glycerophospholipid metabolism: 181, 67
- Exchange/demand reaction: 178, 144
- Transport, extracellular: 174, 392
- Fatty acid synthesis: 103, 19
- Nucleotide interconversion: 63, 114
- Xenobiotics metabolism: 48, 47
- Glycolysis/gluconeogenesis: 38, 99
- Cell wall biosynthesis: 35, 39
- Arginine and proline metabolism: 32, 72
- Vitamin B12 metabolism: 31, 32
- Pentose and glucuronate interconversions: 30, 91
- Folate metabolism: 28, 44
- Pyruvate metabolism: 27, 68
- Starch and sucrose metabolism: 26, 42
- Pentose phosphate pathway: 26, 106
- Valine, leucine, and isoleucine metabolism: 25, 25
- Fructose and mannose metabolism: 23, 88
- Methionine and cysteine metabolism: 22, 44
- Pyrimidine synthesis: 21, 19
- NAD metabolism: 21, 31
- Aminosugar metabolism: 20, 38
- Pyrimidine catabolism: 20, 31
- Peptide metabolism: 19, 6
- Flavonoid, isoflavonoid, and polyphenol metabolism: 19, 20
- Purine catabolism: 18, 63
- Glycine, serine, alanine, and threonine metabolism: 18, 57
- Lysine metabolism: 17, 31
- Citric acid cycle: 16, 23
- Phenylalanine metabolism: 16, 21
- Glyoxylate and dicarboxylate metabolism: 16, 33
- Histidine metabolism: 15, 20
- Ubiquinone and other terpenoid-quinone biosynthesis: 15, 4
- Terpenoid backbone biosynthesis: 15, 13
- Galactose metabolism: 14, 25
- Tryptophan metabolism: 13, 19
- Vitamin B2 metabolism: 13, 26
- Reactions with no subsystem: 13, 24
- Vitamin B6 metabolism: 12, 28
- Miscellaneous: 11, 29
- Fatty acid oxidation: 11, 16
- Purine synthesis: 11, 14
- Alanine and aspartate metabolism: 11, 23
- CoA synthesis: 10, 12
- Propanoate metabolism: 10, 24
- Inositol phosphate metabolism: 10, 6
- Thiamine metabolism: 10, 19
- Beta-alanine metabolism: 9, 24
- Urea cycle: 9, 18
- Sulfur metabolism: 9, 30
- Glutamate metabolism: 9, 25
- Tyrosine metabolism: 7, 22
- N-glycan degradation: 7, 14
- Plant polysaccharide degradation: 7, 19
- Butanoate metabolism: 7, 14
- Glutathione metabolism: 7, 10
- Bile acid metabolism: 7, 8
- Methane metabolism: 6, 11
- Vitamin A metabolism: 6, 12
- Sphingolipid metabolism: 5, 11
- Heme synthesis: 5, 3
- O-glycan degradation: 5, 7
- Caffeine metabolism: 4, 1
- Ascorbate and aldarate metabolism: 4, 8
- Nucleotide salvage pathway: 4, 5
- Drug metabolism: 4, 5
- Nucleotide sugar metabolism: 4, 8
- Cholesterol metabolism: 4, 4
- Squalene and cholesterol synthesis: 4, 8
- Lipopolysaccharide biosynthesis: 4, 10
- Unassigned: 4, 10
- Zeatin biosynthesis: 3, 3
- Xylene degradation: 3, 2
- Aminobenzoate degradation: 3, 4
- Tropane, piperidine and pyridine alkaloid biosynthesis: 3, 4
- Biotin metabolism: 3, 11
- Toluene degradation: 3, 2
- Geraniol degradation: 3, 12
- Others: 3, 5
- Tetrahydrobiopterin metabolism: 2, 3
- Atrazine degradation: 2, 2
- Steroid metabolism: 2, 8
- Benzoate degradation: 2, 4
- Polyketide sugar unit biosynthesis: 2, 5
- tRNA Charging: 2, 1
- Bile acid synthesis: 2, 9
- Histone phosphorylation: 2, 4
- Limonene and pinene degradation: 2, 2
- Naphthalene degradation: 2, 5
- Isoquinoline alkaloid biosynthesis: 2, 8
- ROS detoxification: 2, 4
- Taurine and hypotaurine metabolism: 2, 3
- D-Arginine and D-ornithine metabolism: 2, 1
- Phosphonate and phosphinate metabolism: 1, 1
- Nicotine degradation: 1, 1
- Heparan sulfate degradation: 1, 2
- Nitrogen metabolism: 1, 2
- Inorganic ion metabolism: 1, 1
- Glycosphingolipid metabolism: 1, 5
- Primary amine metabolism: 1, 2
- Oxalate metabolism: 1, 1
- Cyanoamino acid metabolism: 1, 11
- Oxidative phosphorylation: 1, 4
- Porphyrin and chlorophyll metabolism: 1, 1
- Lipoate metabolism: 1, 2
- Carbon fixation in photosynthetic organisms: 1, 3
- Biosynthesis of siderophore group nonribosomal peptides: 1, 2
- Selenoamino acid metabolism: 1, 1